One subsystem of AGORA2 Escherichia coli KTE69, a genome-scale metabolic model of Escherichia coli KTE69, version 2.01: 16 reactions and 19 genes.

1. 3,4-Dihydroxy-2-butanone-4-phosphate synthase, EC 4.1.99.12
   D-ribulose 5-phosphate(2-) => 3,4-dihydroxy-2-butanone 4-phosphate + Formate + H+  (cytosol)
   Genes: 1182676.3.3818_6.peg

2. riboflavin synthase, EC 2.5.1.9
   4-(1-D-Ribitylamino)-5-aminouracil + 3,4-dihydroxy-2-butanone 4-phosphate => 6,7-Dimethyl-8-(1-D-ribityl)lumazine + 2 H2O + phosphate  (cytosol)
   Genes: 1182676.3.703_8.peg

3. riboflavin synthase, EC 2.5.1.9
   2 6,7-Dimethyl-8-(1-D-ribityl)lumazine => 4-(1-D-Ribitylamino)-5-aminouracil + Riboflavin  (cytosol)
   Genes: 1182676.3.1625_10.peg

4. CTP:riboflavin 5-phosphotransferase
   CTP + Riboflavin <=> CDP + FMN + H+  (cytosol)
   Genes: WP_001330125.1

5. Acid Phosphatase (FMN), EC 3.1.3.2
   FMN + H2O => phosphate + Riboflavin  (cytosol)
   Genes: WP_000114248.1

6. Riboflavin Kinase, EC 2.7.1.26
   ATP + Riboflavin => ADP + FMN + H+  (cytosol)
   Genes: 1182676.3.282_19_17.peg

7. FMN Adenylyltransferase, EC 2.7.7.2
   ATP + FMN + H+ => FAD + Diphosphate  (cytosol)
   Genes: 1182676.3.282_19_17.peg

8. FMN reductase, EC 1.5.1.29
   FMN + H+ + NADH => Reduced FMN + NAD+  (cytosol)
   Genes: A1UA_RS12175

9. diaminohydroxyphosphoribosylaminopryrimidine deaminase (25drapp), EC 3.5.4.26
   2,5-Diamino-6-(ribosylamino)-4-(3H)-pyrimidinone 5-phosphate + H2O + H+ => 5-Amino-6-(5-phosphoribosylamino)uracil + Ammonium  (cytosol)
   Genes: 1182676.3.702_2_5.peg

10. 5-amino-6-(5-phosphoribosylamino)uracil reductase, EC 1.1.1.193
   5-Amino-6-(5-phosphoribosylamino)uracil + H+ + NADPH => 5-Amino-6-(5-phosphoribitylamino)uracil + NADP+  (cytosol)
   Genes: 1182676.3.702_2_5.peg

11. pyrimidine phosphatase, EC 3.1.3.-
   5-Amino-6-(5-phosphoribitylamino)uracil + H2O => 4-(1-D-Ribitylamino)-5-aminouracil + phosphate  (cytosol)
   Genes: WP_001298457.1

12. Ferroxidase, EC 1.16.3.1
   4 Fe2+ + 4 H+ + O2 => 4 Fe3+ + 2 H2O  (cytosol)
   Genes: A1UA_RS18940

13. GTP cyclohydrolase II, EC 3.5.4.25
   GTP + 3 H2O => 2,5-Diamino-6-hydroxy-4-(5-phosphoribosylamino)-pyrimidine + Formate + 2 H+ + Diphosphate  (cytosol)
   Genes: 1182676.3."2289.peg or 1182676.3.3841".peg

14. diaminohydroxyphosphoribosylaminopyrimidine deaminase, EC 3.5.4.26
   2,5-Diamino-6-hydroxy-4-(5-phosphoribosylamino)-pyrimidine + H2O + H+ => 5-Amino-6-(5-phosphoribosylamino)uracil + Ammonium  (cytosol)
   Genes: A1UA_RS21355 and A1UA_RS21355

15. GTP diphosphokinase, EC 2.7.6.5
   ATP + GTP => AMP + Guanosine 3-diphosphate 5-triphosphate + H+  (cytosol)
   Genes: A1UA_RS08770 or A1UA_RS03950 or WP_000226815.1

16. 5-Nucleotidase (dTMP), EC 3.1.3.35, 3.1.3.5, 3.1.3.89
   H2O + NMN => phosphate + N-Ribosylnicotinamide  (cytosol)
   Genes: (A1UA_RS21010 or A1UA_RS02355) or A1UA_RS01745

Genes: WP_000114248.1, 1182676.3.702_2_5.peg, 1182676.3.3818_6.peg, A1UA_RS21355, A1UA_RS18940, 1182676.3.282_19_17.peg, A1UA_RS12175, 1182676.3."2289.peg, 1182676.3.3841".peg, A1UA_RS08770, A1UA_RS03950, WP_000226815.1, A1UA_RS21010, A1UA_RS02355, A1UA_RS01745, WP_001298457.1, WP_001330125.1, 1182676.3.703_8.peg, 1182676.3.1625_10.peg

Subsystem: Vitamin B2 metabolism